Model Exported from COBRA Toolbox (emilpaulitz/PCM): Histidine metabolism
Organism: an organism or community that the file does not name
9 reactions and 6 genes.

- L-Histidine => CO2, carbon dioxide + Histamine in the chloroplast. L-histidine carboxy-lyase (histamine-forming) (EC 4.1.1.22), encoded by Potri.002G069800 or Potri.005G190500. Evidence and GPR from Uniprot or BRENDA
- Diphosphate, Pyrophosphate + 1-(5-Phospho-D-ribosyl)-ATP <=> Adenosine 5-triphosphate + 6 H+, proton + 5-Phosphoribosyl 1-pyrophosphate in the chloroplast. 1-(5-phospho-D-ribosyl)-ATP:diphosphate phospho-alpha-D-ribosyl-transferase (EC 2.4.2.17), no gene assigned.
- alpha-Ketoglutarate, 2-Oxoglutarate + H+, proton + L-Histidinol phosphate <=> Glutamate + 3-(Imidazol-4-yl)-2-oxopropyl phosphate in the chloroplast. 5-Amino-2-oxopentanoate:2-oxoglutarate aminotransferase (EC 2.6.1.9), no gene assigned.
- H2O, water + L-Histidinol phosphate => Orthophosphate + 2 H+, proton + L-histidinol in the chloroplast. L-histidinol-phosphate phosphohydrolase (EC 3.1.3.15), no gene assigned.
- D-erythro-1-(Imidazol-4-yl)glycerol 3-phosphate => H2O, water + 3-(Imidazol-4-yl)-2-oxopropyl phosphate in the chloroplast. D-erythro-1-(Imidazol-4-yl)glycerol 3-phosphate hydro-lyase (EC 4.2.1.19), encoded by LOC100843014 or lcl_NC_016135.3_prot_XP_003580556.1_2797.
- H2O, water + 1-(5-Phospho-D-ribosyl)-ATP => Diphosphate, Pyrophosphate + 3 H+, proton + Phosphoribosyl-AMP in the chloroplast. Phosphoribosyl-ATP pyrophosphohydrolase (EC 3.6.1.31), encoded by LOC100840720.
- H2O, water + Phosphoribosyl-AMP => 5-(5-Phospho-D-ribosylaminoformimino)-1-(5-phosphoribosyl)-imidazole-4-carboxamide in the chloroplast. 1-(5-phospho-D-ribosyl)-AMP 1,6-hydrolase (EC 3.5.4.19), encoded by LOC100840720.
- 5-(5-Phospho-D-ribosylaminoformimino)-1-(5-phosphoribosyl)-imidazole-4-carboxamide => N-(5'-Phospho-D-1'-ribulosylformimino)-5-amino-1-(5''-phospho-D-ribosyl)-4-imidazolecarboxamide in the chloroplast. N-(5'-phospho-D-ribosylformimino)-5-amino-1- (5''-phospho-D-ribosyl)-4-imidazolecarboxamide ketol-isomerase; (EC 5.3.1.16), encoded by LOC100845389.
- Glutamine + N-(5'-Phospho-D-1'-ribulosylformimino)-5-amino-1-(5''-phospho-D-ribosyl)-4-imidazolecarboxamide => Glutamate + 3 H+, proton + D-erythro-1-(Imidazol-4-yl)glycerol 3-phosphate + 5-amino-1-(5-phospho-D-ribosyl)imidazole-4-carboxamide in the chloroplast. 5-[(5-phospho-1-deoxy-D-ribulos-1-ylamino)methylideneamino]-1-(5-phospho-beta-D-ribosyl)imidazole-4-carboxamide D-erythro-1-(imidazol-4-yl)glycerol 3-phosphate-lyase (L-glutamine-hydrolysing; 5-amino-1-(5-phospho-beta-D-ribosyl)imidazole-4-carboxamide-forming) (EC 4.3.2.10), no gene assigned.